Water-water cycle in an organism or community that the file does not name (part 1 of 43)
Subsystem of Model Exported from COBRA Toolbox (emilpaulitz/PCM), a genome-scale metabolic model of an organism or community that the file does not name. It holds 1219 reactions and 68 genes.

1. Mehler reaction, oxygen reduction from PSI (O2redPSI_h_EXP_1), EC 1.97.1.12
   O2, oxygen + Reduced ferredoxin + 0.0101866 prot_G00054 + 0.0144818 prot_G00197 + 0.00779213 prot_G00226 + 0.00905254 prot_G00259 + 0.0110078 prot_G00452 + 0.00904034 prot_G00745 + 0.00885587 prot_G01035 + 0.01352 prot_G01166 + 0.0137037 prot_G01172 + 0.0110085 prot_G01453 + 0.0496691 prot_G01585 + 0.0498457 prot_G01674 + 0.00296727 prot_P56768 + 0.00359532 prot_P56769 + 0.00648722 prot_P62090 => Oxidized ferredoxin + Superoxide  (chloroplast)
   Genes: ATIshikawa_CG10810 and ATIshikawa_CG10950 and ATIshikawa_1G17260 and ATIshikawa_1G37180 and ATIshikawa_1G38110 and ATIshikawa_1G51060 and ATIshikawa_2G45920 and ATIshikawa_3G25250 and ATIshikawa_4G13100 and ATIshikawa_4G20040 and ATIshikawa_4G36410 and ATIshikawa_5G62350 and AtCg00510 and AtCg00630 and AtCg01060

2. photosystem I (PSI_h_EXP_1), EC 1.97.1.12
   Oxidized ferredoxin + Photon + Reduced plastocyanin + 0.0101866 prot_G00054 + 0.0144818 prot_G00197 + 0.00779213 prot_G00226 + 0.00905254 prot_G00259 + 0.0110078 prot_G00452 + 0.00904034 prot_G00745 + 0.00885587 prot_G01035 + 0.01352 prot_G01166 + 0.0137037 prot_G01172 + 0.0110085 prot_G01453 + 0.0496691 prot_G01585 + 0.0498457 prot_G01674 + 0.00296727 prot_P56768 + 0.00359532 prot_P56769 + 0.00648722 prot_P62090 => Reduced ferredoxin + Oxidized plastocyanin  (chloroplast)
   Genes: ATIshikawa_CG10810 and ATIshikawa_CG10950 and ATIshikawa_1G17260 and ATIshikawa_1G37180 and ATIshikawa_1G38110 and ATIshikawa_1G51060 and ATIshikawa_2G45920 and ATIshikawa_3G25250 and ATIshikawa_4G13100 and ATIshikawa_4G20040 and ATIshikawa_4G36410 and ATIshikawa_5G62350 and AtCg00510 and AtCg00630 and AtCg01060

3. Mehler reaction, oxygen reduction from PSI (O2redPSI_h_EXP_10), EC 1.97.1.12
   O2, oxygen + Reduced ferredoxin + 0.0101866 prot_G00054 + 0.0144818 prot_G00197 + 0.00779213 prot_G00226 + 0.00905254 prot_G00259 + 0.0110078 prot_G00452 + 0.00904034 prot_G00745 + 0.00885587 prot_G01035 + 0.01352 prot_G01166 + 0.0137037 prot_G01172 + 0.0110085 prot_G01453 + 0.0425739 prot_G01584 + 0.0498457 prot_G01674 + 0.00296727 prot_P56768 + 0.00359532 prot_P56769 + 0.00648722 prot_P62090 => Oxidized ferredoxin + Superoxide  (chloroplast)
   Genes: ATIshikawa_CG10460 and ATIshikawa_CG10950 and ATIshikawa_1G17260 and ATIshikawa_1G37180 and ATIshikawa_1G38110 and ATIshikawa_1G51060 and ATIshikawa_2G45920 and ATIshikawa_3G25250 and ATIshikawa_4G13100 and ATIshikawa_4G20040 and ATIshikawa_4G36410 and ATIshikawa_5G62350 and AtCg00510 and AtCg00630 and AtCg01060

4. photosystem I (PSI_h_EXP_10), EC 1.97.1.12
   Oxidized ferredoxin + Photon + Reduced plastocyanin + 0.0101866 prot_G00054 + 0.0144818 prot_G00197 + 0.00779213 prot_G00226 + 0.00905254 prot_G00259 + 0.0110078 prot_G00452 + 0.00904034 prot_G00745 + 0.00885587 prot_G01035 + 0.01352 prot_G01166 + 0.0137037 prot_G01172 + 0.0110085 prot_G01453 + 0.0425739 prot_G01584 + 0.0498457 prot_G01674 + 0.00296727 prot_P56768 + 0.00359532 prot_P56769 + 0.00648722 prot_P62090 => Reduced ferredoxin + Oxidized plastocyanin  (chloroplast)
   Genes: ATIshikawa_CG10460 and ATIshikawa_CG10950 and ATIshikawa_1G17260 and ATIshikawa_1G37180 and ATIshikawa_1G38110 and ATIshikawa_1G51060 and ATIshikawa_2G45920 and ATIshikawa_3G25250 and ATIshikawa_4G13100 and ATIshikawa_4G20040 and ATIshikawa_4G36410 and ATIshikawa_5G62350 and AtCg00510 and AtCg00630 and AtCg01060

5. Mehler reaction, oxygen reduction from PSI (O2redPSI_h_EXP_100), EC 1.97.1.12
   O2, oxygen + Reduced ferredoxin + 0.0101866 prot_G00054 + 0.0144818 prot_G00197 + 0.00779213 prot_G00226 + 0.00905254 prot_G00259 + 0.0110078 prot_G00452 + 0.00900086 prot_G00552 + 0.00904034 prot_G00745 + 0.01352 prot_G01166 + 0.0137037 prot_G01172 + 0.0110085 prot_G01453 + 0.0500043 prot_G01560 + 0.0965432 prot_G01565 + 0.00296727 prot_P56768 + 0.00359532 prot_P56769 + 0.00648722 prot_P62090 => Oxidized ferredoxin + Superoxide  (chloroplast)
   Genes: ATIshikawa_CG10320 and ATIshikawa_CG10470 and ATIshikawa_1G17260 and ATIshikawa_1G37180 and ATIshikawa_1G38110 and ATIshikawa_1G51060 and ATIshikawa_2G20310 and ATIshikawa_2G45920 and ATIshikawa_3G25250 and ATIshikawa_4G13100 and ATIshikawa_4G20040 and ATIshikawa_5G62350 and AtCg00510 and AtCg00630 and AtCg01060

6. photosystem I (PSI_h_EXP_100), EC 1.97.1.12
   Oxidized ferredoxin + Photon + Reduced plastocyanin + 0.0101866 prot_G00054 + 0.0144818 prot_G00197 + 0.00779213 prot_G00226 + 0.00905254 prot_G00259 + 0.0110078 prot_G00452 + 0.00900086 prot_G00552 + 0.00904034 prot_G00745 + 0.01352 prot_G01166 + 0.0137037 prot_G01172 + 0.0110085 prot_G01453 + 0.0500043 prot_G01560 + 0.0965432 prot_G01565 + 0.00296727 prot_P56768 + 0.00359532 prot_P56769 + 0.00648722 prot_P62090 => Reduced ferredoxin + Oxidized plastocyanin  (chloroplast)
   Genes: ATIshikawa_CG10320 and ATIshikawa_CG10470 and ATIshikawa_1G17260 and ATIshikawa_1G37180 and ATIshikawa_1G38110 and ATIshikawa_1G51060 and ATIshikawa_2G20310 and ATIshikawa_2G45920 and ATIshikawa_3G25250 and ATIshikawa_4G13100 and ATIshikawa_4G20040 and ATIshikawa_5G62350 and AtCg00510 and AtCg00630 and AtCg01060

7. Mehler reaction, oxygen reduction from PSI (O2redPSI_h_EXP_101), EC 1.97.1.12
   O2, oxygen + Reduced ferredoxin + 0.0101866 prot_G00054 + 0.0144818 prot_G00197 + 0.00779213 prot_G00226 + 0.00905254 prot_G00259 + 0.0110078 prot_G00452 + 0.00900086 prot_G00552 + 0.00904034 prot_G00745 + 0.01352 prot_G01166 + 0.0137037 prot_G01172 + 0.0110085 prot_G01453 + 0.0965432 prot_G01565 + 0.0425739 prot_G01584 + 0.00296727 prot_P56768 + 0.00359532 prot_P56769 + 0.00648722 prot_P62090 => Oxidized ferredoxin + Superoxide  (chloroplast)
   Genes: ATIshikawa_CG10320 and ATIshikawa_CG10460 and ATIshikawa_1G17260 and ATIshikawa_1G37180 and ATIshikawa_1G38110 and ATIshikawa_1G51060 and ATIshikawa_2G20310 and ATIshikawa_2G45920 and ATIshikawa_3G25250 and ATIshikawa_4G13100 and ATIshikawa_4G20040 and ATIshikawa_5G62350 and AtCg00510 and AtCg00630 and AtCg01060

8. photosystem I (PSI_h_EXP_101), EC 1.97.1.12
   Oxidized ferredoxin + Photon + Reduced plastocyanin + 0.0101866 prot_G00054 + 0.0144818 prot_G00197 + 0.00779213 prot_G00226 + 0.00905254 prot_G00259 + 0.0110078 prot_G00452 + 0.00900086 prot_G00552 + 0.00904034 prot_G00745 + 0.01352 prot_G01166 + 0.0137037 prot_G01172 + 0.0110085 prot_G01453 + 0.0965432 prot_G01565 + 0.0425739 prot_G01584 + 0.00296727 prot_P56768 + 0.00359532 prot_P56769 + 0.00648722 prot_P62090 => Reduced ferredoxin + Oxidized plastocyanin  (chloroplast)
   Genes: ATIshikawa_CG10320 and ATIshikawa_CG10460 and ATIshikawa_1G17260 and ATIshikawa_1G37180 and ATIshikawa_1G38110 and ATIshikawa_1G51060 and ATIshikawa_2G20310 and ATIshikawa_2G45920 and ATIshikawa_3G25250 and ATIshikawa_4G13100 and ATIshikawa_4G20040 and ATIshikawa_5G62350 and AtCg00510 and AtCg00630 and AtCg01060

9. Mehler reaction, oxygen reduction from PSI (O2redPSI_h_EXP_102), EC 1.97.1.12
   O2, oxygen + Reduced ferredoxin + 0.0101866 prot_G00054 + 0.0133628 prot_G00063 + 0.0144818 prot_G00197 + 0.00779213 prot_G00226 + 0.00905254 prot_G00259 + 0.0110078 prot_G00452 + 0.00904034 prot_G00745 + 0.00885587 prot_G01035 + 0.0137037 prot_G01172 + 0.0110085 prot_G01453 + 0.0496691 prot_G01585 + 0.0374993 prot_G01682 + 0.00296727 prot_P56768 + 0.00359532 prot_P56769 + 0.00648722 prot_P62090 => Oxidized ferredoxin + Superoxide  (chloroplast)
   Genes: ATIshikawa_CG10810 and ATIshikawa_CG11060 and ATIshikawa_1G12090 and ATIshikawa_1G17260 and ATIshikawa_1G37180 and ATIshikawa_1G38110 and ATIshikawa_1G51060 and ATIshikawa_2G45920 and ATIshikawa_3G25250 and ATIshikawa_4G20040 and ATIshikawa_4G36410 and ATIshikawa_5G62350 and AtCg00510 and AtCg00630 and AtCg01060

10. photosystem I (PSI_h_EXP_102), EC 1.97.1.12
   Oxidized ferredoxin + Photon + Reduced plastocyanin + 0.0101866 prot_G00054 + 0.0133628 prot_G00063 + 0.0144818 prot_G00197 + 0.00779213 prot_G00226 + 0.00905254 prot_G00259 + 0.0110078 prot_G00452 + 0.00904034 prot_G00745 + 0.00885587 prot_G01035 + 0.0137037 prot_G01172 + 0.0110085 prot_G01453 + 0.0496691 prot_G01585 + 0.0374993 prot_G01682 + 0.00296727 prot_P56768 + 0.00359532 prot_P56769 + 0.00648722 prot_P62090 => Reduced ferredoxin + Oxidized plastocyanin  (chloroplast)
   Genes: ATIshikawa_CG10810 and ATIshikawa_CG11060 and ATIshikawa_1G12090 and ATIshikawa_1G17260 and ATIshikawa_1G37180 and ATIshikawa_1G38110 and ATIshikawa_1G51060 and ATIshikawa_2G45920 and ATIshikawa_3G25250 and ATIshikawa_4G20040 and ATIshikawa_4G36410 and ATIshikawa_5G62350 and AtCg00510 and AtCg00630 and AtCg01060

11. Mehler reaction, oxygen reduction from PSI (O2redPSI_h_EXP_103), EC 1.97.1.12
   O2, oxygen + Reduced ferredoxin + 0.0101866 prot_G00054 + 0.0133628 prot_G00063 + 0.0144818 prot_G00197 + 0.00779213 prot_G00226 + 0.00905254 prot_G00259 + 0.0110078 prot_G00452 + 0.00904034 prot_G00745 + 0.00885587 prot_G01035 + 0.0137037 prot_G01172 + 0.0110085 prot_G01453 + 0.0496691 prot_G01585 + 0.0498457 prot_G01674 + 0.00296727 prot_P56768 + 0.00359532 prot_P56769 + 0.00648722 prot_P62090 => Oxidized ferredoxin + Superoxide  (chloroplast)
   Genes: ATIshikawa_CG10810 and ATIshikawa_CG10950 and ATIshikawa_1G12090 and ATIshikawa_1G17260 and ATIshikawa_1G37180 and ATIshikawa_1G38110 and ATIshikawa_1G51060 and ATIshikawa_2G45920 and ATIshikawa_3G25250 and ATIshikawa_4G20040 and ATIshikawa_4G36410 and ATIshikawa_5G62350 and AtCg00510 and AtCg00630 and AtCg01060

12. photosystem I (PSI_h_EXP_103), EC 1.97.1.12
   Oxidized ferredoxin + Photon + Reduced plastocyanin + 0.0101866 prot_G00054 + 0.0133628 prot_G00063 + 0.0144818 prot_G00197 + 0.00779213 prot_G00226 + 0.00905254 prot_G00259 + 0.0110078 prot_G00452 + 0.00904034 prot_G00745 + 0.00885587 prot_G01035 + 0.0137037 prot_G01172 + 0.0110085 prot_G01453 + 0.0496691 prot_G01585 + 0.0498457 prot_G01674 + 0.00296727 prot_P56768 + 0.00359532 prot_P56769 + 0.00648722 prot_P62090 => Reduced ferredoxin + Oxidized plastocyanin  (chloroplast)
   Genes: ATIshikawa_CG10810 and ATIshikawa_CG10950 and ATIshikawa_1G12090 and ATIshikawa_1G17260 and ATIshikawa_1G37180 and ATIshikawa_1G38110 and ATIshikawa_1G51060 and ATIshikawa_2G45920 and ATIshikawa_3G25250 and ATIshikawa_4G20040 and ATIshikawa_4G36410 and ATIshikawa_5G62350 and AtCg00510 and AtCg00630 and AtCg01060

13. Mehler reaction, oxygen reduction from PSI (O2redPSI_h_EXP_104), EC 1.97.1.12
   O2, oxygen + Reduced ferredoxin + 0.0101866 prot_G00054 + 0.0133628 prot_G00063 + 0.0144818 prot_G00197 + 0.00779213 prot_G00226 + 0.00905254 prot_G00259 + 0.0110078 prot_G00452 + 0.00904034 prot_G00745 + 0.00885587 prot_G01035 + 0.0137037 prot_G01172 + 0.0110085 prot_G01453 + 0.0496691 prot_G01590 + 0.0374993 prot_G01682 + 0.00296727 prot_P56768 + 0.00359532 prot_P56769 + 0.00648722 prot_P62090 => Oxidized ferredoxin + Superoxide  (chloroplast)
   Genes: ATIshikawa_CG10660 and ATIshikawa_CG11060 and ATIshikawa_1G12090 and ATIshikawa_1G17260 and ATIshikawa_1G37180 and ATIshikawa_1G38110 and ATIshikawa_1G51060 and ATIshikawa_2G45920 and ATIshikawa_3G25250 and ATIshikawa_4G20040 and ATIshikawa_4G36410 and ATIshikawa_5G62350 and AtCg00510 and AtCg00630 and AtCg01060

14. photosystem I (PSI_h_EXP_104), EC 1.97.1.12
   Oxidized ferredoxin + Photon + Reduced plastocyanin + 0.0101866 prot_G00054 + 0.0133628 prot_G00063 + 0.0144818 prot_G00197 + 0.00779213 prot_G00226 + 0.00905254 prot_G00259 + 0.0110078 prot_G00452 + 0.00904034 prot_G00745 + 0.00885587 prot_G01035 + 0.0137037 prot_G01172 + 0.0110085 prot_G01453 + 0.0496691 prot_G01590 + 0.0374993 prot_G01682 + 0.00296727 prot_P56768 + 0.00359532 prot_P56769 + 0.00648722 prot_P62090 => Reduced ferredoxin + Oxidized plastocyanin  (chloroplast)
   Genes: ATIshikawa_CG10660 and ATIshikawa_CG11060 and ATIshikawa_1G12090 and ATIshikawa_1G17260 and ATIshikawa_1G37180 and ATIshikawa_1G38110 and ATIshikawa_1G51060 and ATIshikawa_2G45920 and ATIshikawa_3G25250 and ATIshikawa_4G20040 and ATIshikawa_4G36410 and ATIshikawa_5G62350 and AtCg00510 and AtCg00630 and AtCg01060

15. Mehler reaction, oxygen reduction from PSI (O2redPSI_h_EXP_105), EC 1.97.1.12
   O2, oxygen + Reduced ferredoxin + 0.0101866 prot_G00054 + 0.0133628 prot_G00063 + 0.0144818 prot_G00197 + 0.00779213 prot_G00226 + 0.00905254 prot_G00259 + 0.0110078 prot_G00452 + 0.00904034 prot_G00745 + 0.00885587 prot_G01035 + 0.0137037 prot_G01172 + 0.0110085 prot_G01453 + 0.0496691 prot_G01585 + 0.0500043 prot_G01637 + 0.00296727 prot_P56768 + 0.00359532 prot_P56769 + 0.00648722 prot_P62090 => Oxidized ferredoxin + Superoxide  (chloroplast)
   Genes: ATIshikawa_CG10810 and ATIshikawa_CG10820 and ATIshikawa_1G12090 and ATIshikawa_1G17260 and ATIshikawa_1G37180 and ATIshikawa_1G38110 and ATIshikawa_1G51060 and ATIshikawa_2G45920 and ATIshikawa_3G25250 and ATIshikawa_4G20040 and ATIshikawa_4G36410 and ATIshikawa_5G62350 and AtCg00510 and AtCg00630 and AtCg01060

16. photosystem I (PSI_h_EXP_105), EC 1.97.1.12
   Oxidized ferredoxin + Photon + Reduced plastocyanin + 0.0101866 prot_G00054 + 0.0133628 prot_G00063 + 0.0144818 prot_G00197 + 0.00779213 prot_G00226 + 0.00905254 prot_G00259 + 0.0110078 prot_G00452 + 0.00904034 prot_G00745 + 0.00885587 prot_G01035 + 0.0137037 prot_G01172 + 0.0110085 prot_G01453 + 0.0496691 prot_G01585 + 0.0500043 prot_G01637 + 0.00296727 prot_P56768 + 0.00359532 prot_P56769 + 0.00648722 prot_P62090 => Reduced ferredoxin + Oxidized plastocyanin  (chloroplast)
   Genes: ATIshikawa_CG10810 and ATIshikawa_CG10820 and ATIshikawa_1G12090 and ATIshikawa_1G17260 and ATIshikawa_1G37180 and ATIshikawa_1G38110 and ATIshikawa_1G51060 and ATIshikawa_2G45920 and ATIshikawa_3G25250 and ATIshikawa_4G20040 and ATIshikawa_4G36410 and ATIshikawa_5G62350 and AtCg00510 and AtCg00630 and AtCg01060

17. Mehler reaction, oxygen reduction from PSI (O2redPSI_h_EXP_106), EC 1.97.1.12
   O2, oxygen + Reduced ferredoxin + 0.0101866 prot_G00054 + 0.0133628 prot_G00063 + 0.0144818 prot_G00197 + 0.00779213 prot_G00226 + 0.00905254 prot_G00259 + 0.0110078 prot_G00452 + 0.00904034 prot_G00745 + 0.00885587 prot_G01035 + 0.0137037 prot_G01172 + 0.0110085 prot_G01453 + 0.0496691 prot_G01590 + 0.0498457 prot_G01674 + 0.00296727 prot_P56768 + 0.00359532 prot_P56769 + 0.00648722 prot_P62090 => Oxidized ferredoxin + Superoxide  (chloroplast)
   Genes: ATIshikawa_CG10660 and ATIshikawa_CG10950 and ATIshikawa_1G12090 and ATIshikawa_1G17260 and ATIshikawa_1G37180 and ATIshikawa_1G38110 and ATIshikawa_1G51060 and ATIshikawa_2G45920 and ATIshikawa_3G25250 and ATIshikawa_4G20040 and ATIshikawa_4G36410 and ATIshikawa_5G62350 and AtCg00510 and AtCg00630 and AtCg01060

18. photosystem I (PSI_h_EXP_106), EC 1.97.1.12
   Oxidized ferredoxin + Photon + Reduced plastocyanin + 0.0101866 prot_G00054 + 0.0133628 prot_G00063 + 0.0144818 prot_G00197 + 0.00779213 prot_G00226 + 0.00905254 prot_G00259 + 0.0110078 prot_G00452 + 0.00904034 prot_G00745 + 0.00885587 prot_G01035 + 0.0137037 prot_G01172 + 0.0110085 prot_G01453 + 0.0496691 prot_G01590 + 0.0498457 prot_G01674 + 0.00296727 prot_P56768 + 0.00359532 prot_P56769 + 0.00648722 prot_P62090 => Reduced ferredoxin + Oxidized plastocyanin  (chloroplast)
   Genes: ATIshikawa_CG10660 and ATIshikawa_CG10950 and ATIshikawa_1G12090 and ATIshikawa_1G17260 and ATIshikawa_1G37180 and ATIshikawa_1G38110 and ATIshikawa_1G51060 and ATIshikawa_2G45920 and ATIshikawa_3G25250 and ATIshikawa_4G20040 and ATIshikawa_4G36410 and ATIshikawa_5G62350 and AtCg00510 and AtCg00630 and AtCg01060

19. Mehler reaction, oxygen reduction from PSI (O2redPSI_h_EXP_107), EC 1.97.1.12
   O2, oxygen + Reduced ferredoxin + 0.0101866 prot_G00054 + 0.0133628 prot_G00063 + 0.0144818 prot_G00197 + 0.00779213 prot_G00226 + 0.00905254 prot_G00259 + 0.0110078 prot_G00452 + 0.00904034 prot_G00745 + 0.00885587 prot_G01035 + 0.0137037 prot_G01172 + 0.0110085 prot_G01453 + 0.0374993 prot_G01682 + 0.0496691 prot_G01710 + 0.00296727 prot_P56768 + 0.00359532 prot_P56769 + 0.00648722 prot_P62090 => Oxidized ferredoxin + Superoxide  (chloroplast)
   Genes: ATIshikawa_CG10530 and ATIshikawa_CG11060 and ATIshikawa_1G12090 and ATIshikawa_1G17260 and ATIshikawa_1G37180 and ATIshikawa_1G38110 and ATIshikawa_1G51060 and ATIshikawa_2G45920 and ATIshikawa_3G25250 and ATIshikawa_4G20040 and ATIshikawa_4G36410 and ATIshikawa_5G62350 and AtCg00510 and AtCg00630 and AtCg01060

20. photosystem I (PSI_h_EXP_107), EC 1.97.1.12
   Oxidized ferredoxin + Photon + Reduced plastocyanin + 0.0101866 prot_G00054 + 0.0133628 prot_G00063 + 0.0144818 prot_G00197 + 0.00779213 prot_G00226 + 0.00905254 prot_G00259 + 0.0110078 prot_G00452 + 0.00904034 prot_G00745 + 0.00885587 prot_G01035 + 0.0137037 prot_G01172 + 0.0110085 prot_G01453 + 0.0374993 prot_G01682 + 0.0496691 prot_G01710 + 0.00296727 prot_P56768 + 0.00359532 prot_P56769 + 0.00648722 prot_P62090 => Reduced ferredoxin + Oxidized plastocyanin  (chloroplast)
   Genes: ATIshikawa_CG10530 and ATIshikawa_CG11060 and ATIshikawa_1G12090 and ATIshikawa_1G17260 and ATIshikawa_1G37180 and ATIshikawa_1G38110 and ATIshikawa_1G51060 and ATIshikawa_2G45920 and ATIshikawa_3G25250 and ATIshikawa_4G20040 and ATIshikawa_4G36410 and ATIshikawa_5G62350 and AtCg00510 and AtCg00630 and AtCg01060

21. Mehler reaction, oxygen reduction from PSI (O2redPSI_h_EXP_108), EC 1.97.1.12
   O2, oxygen + Reduced ferredoxin + 0.0101866 prot_G00054 + 0.0133628 prot_G00063 + 0.0144818 prot_G00197 + 0.00779213 prot_G00226 + 0.00905254 prot_G00259 + 0.0110078 prot_G00452 + 0.00904034 prot_G00745 + 0.00885587 prot_G01035 + 0.0137037 prot_G01172 + 0.0110085 prot_G01453 + 0.0425739 prot_G01584 + 0.0374993 prot_G01682 + 0.00296727 prot_P56768 + 0.00359532 prot_P56769 + 0.00648722 prot_P62090 => Oxidized ferredoxin + Superoxide  (chloroplast)
   Genes: ATIshikawa_CG10460 and ATIshikawa_CG11060 and ATIshikawa_1G12090 and ATIshikawa_1G17260 and ATIshikawa_1G37180 and ATIshikawa_1G38110 and ATIshikawa_1G51060 and ATIshikawa_2G45920 and ATIshikawa_3G25250 and ATIshikawa_4G20040 and ATIshikawa_4G36410 and ATIshikawa_5G62350 and AtCg00510 and AtCg00630 and AtCg01060

22. photosystem I (PSI_h_EXP_108), EC 1.97.1.12
   Oxidized ferredoxin + Photon + Reduced plastocyanin + 0.0101866 prot_G00054 + 0.0133628 prot_G00063 + 0.0144818 prot_G00197 + 0.00779213 prot_G00226 + 0.00905254 prot_G00259 + 0.0110078 prot_G00452 + 0.00904034 prot_G00745 + 0.00885587 prot_G01035 + 0.0137037 prot_G01172 + 0.0110085 prot_G01453 + 0.0425739 prot_G01584 + 0.0374993 prot_G01682 + 0.00296727 prot_P56768 + 0.00359532 prot_P56769 + 0.00648722 prot_P62090 => Reduced ferredoxin + Oxidized plastocyanin  (chloroplast)
   Genes: ATIshikawa_CG10460 and ATIshikawa_CG11060 and ATIshikawa_1G12090 and ATIshikawa_1G17260 and ATIshikawa_1G37180 and ATIshikawa_1G38110 and ATIshikawa_1G51060 and ATIshikawa_2G45920 and ATIshikawa_3G25250 and ATIshikawa_4G20040 and ATIshikawa_4G36410 and ATIshikawa_5G62350 and AtCg00510 and AtCg00630 and AtCg01060

23. Mehler reaction, oxygen reduction from PSI (O2redPSI_h_EXP_109), EC 1.97.1.12
   O2, oxygen + Reduced ferredoxin + 0.0101866 prot_G00054 + 0.0133628 prot_G00063 + 0.0144818 prot_G00197 + 0.00779213 prot_G00226 + 0.00905254 prot_G00259 + 0.0110078 prot_G00452 + 0.00904034 prot_G00745 + 0.00885587 prot_G01035 + 0.0137037 prot_G01172 + 0.0110085 prot_G01453 + 0.0500043 prot_G01563 + 0.0496691 prot_G01585 + 0.00296727 prot_P56768 + 0.00359532 prot_P56769 + 0.00648722 prot_P62090 => Oxidized ferredoxin + Superoxide  (chloroplast)
   Genes: ATIshikawa_CG10670 and ATIshikawa_CG10810 and ATIshikawa_1G12090 and ATIshikawa_1G17260 and ATIshikawa_1G37180 and ATIshikawa_1G38110 and ATIshikawa_1G51060 and ATIshikawa_2G45920 and ATIshikawa_3G25250 and ATIshikawa_4G20040 and ATIshikawa_4G36410 and ATIshikawa_5G62350 and AtCg00510 and AtCg00630 and AtCg01060

24. photosystem I (PSI_h_EXP_109), EC 1.97.1.12
   Oxidized ferredoxin + Photon + Reduced plastocyanin + 0.0101866 prot_G00054 + 0.0133628 prot_G00063 + 0.0144818 prot_G00197 + 0.00779213 prot_G00226 + 0.00905254 prot_G00259 + 0.0110078 prot_G00452 + 0.00904034 prot_G00745 + 0.00885587 prot_G01035 + 0.0137037 prot_G01172 + 0.0110085 prot_G01453 + 0.0500043 prot_G01563 + 0.0496691 prot_G01585 + 0.00296727 prot_P56768 + 0.00359532 prot_P56769 + 0.00648722 prot_P62090 => Reduced ferredoxin + Oxidized plastocyanin  (chloroplast)
   Genes: ATIshikawa_CG10670 and ATIshikawa_CG10810 and ATIshikawa_1G12090 and ATIshikawa_1G17260 and ATIshikawa_1G37180 and ATIshikawa_1G38110 and ATIshikawa_1G51060 and ATIshikawa_2G45920 and ATIshikawa_3G25250 and ATIshikawa_4G20040 and ATIshikawa_4G36410 and ATIshikawa_5G62350 and AtCg00510 and AtCg00630 and AtCg01060

25. Mehler reaction, oxygen reduction from PSI (O2redPSI_h_EXP_11), EC 1.97.1.12
   O2, oxygen + Reduced ferredoxin + 0.0101866 prot_G00054 + 0.0144818 prot_G00197 + 0.00779213 prot_G00226 + 0.00905254 prot_G00259 + 0.0110078 prot_G00452 + 0.00904034 prot_G00745 + 0.00885587 prot_G01035 + 0.01352 prot_G01166 + 0.0137037 prot_G01172 + 0.0110085 prot_G01453 + 0.0965432 prot_G01565 + 0.0374993 prot_G01682 + 0.00296727 prot_P56768 + 0.00359532 prot_P56769 + 0.00648722 prot_P62090 => Oxidized ferredoxin + Superoxide  (chloroplast)
   Genes: ATIshikawa_CG10320 and ATIshikawa_CG11060 and ATIshikawa_1G17260 and ATIshikawa_1G37180 and ATIshikawa_1G38110 and ATIshikawa_1G51060 and ATIshikawa_2G45920 and ATIshikawa_3G25250 and ATIshikawa_4G13100 and ATIshikawa_4G20040 and ATIshikawa_4G36410 and ATIshikawa_5G62350 and AtCg00510 and AtCg00630 and AtCg01060

26. photosystem I (PSI_h_EXP_11), EC 1.97.1.12
   Oxidized ferredoxin + Photon + Reduced plastocyanin + 0.0101866 prot_G00054 + 0.0144818 prot_G00197 + 0.00779213 prot_G00226 + 0.00905254 prot_G00259 + 0.0110078 prot_G00452 + 0.00904034 prot_G00745 + 0.00885587 prot_G01035 + 0.01352 prot_G01166 + 0.0137037 prot_G01172 + 0.0110085 prot_G01453 + 0.0965432 prot_G01565 + 0.0374993 prot_G01682 + 0.00296727 prot_P56768 + 0.00359532 prot_P56769 + 0.00648722 prot_P62090 => Reduced ferredoxin + Oxidized plastocyanin  (chloroplast)
   Genes: ATIshikawa_CG10320 and ATIshikawa_CG11060 and ATIshikawa_1G17260 and ATIshikawa_1G37180 and ATIshikawa_1G38110 and ATIshikawa_1G51060 and ATIshikawa_2G45920 and ATIshikawa_3G25250 and ATIshikawa_4G13100 and ATIshikawa_4G20040 and ATIshikawa_4G36410 and ATIshikawa_5G62350 and AtCg00510 and AtCg00630 and AtCg01060

27. Mehler reaction, oxygen reduction from PSI (O2redPSI_h_EXP_110), EC 1.97.1.12
   O2, oxygen + Reduced ferredoxin + 0.0101866 prot_G00054 + 0.0133628 prot_G00063 + 0.0144818 prot_G00197 + 0.00779213 prot_G00226 + 0.00905254 prot_G00259 + 0.0110078 prot_G00452 + 0.00904034 prot_G00745 + 0.00885587 prot_G01035 + 0.0137037 prot_G01172 + 0.0110085 prot_G01453 + 0.0496691 prot_G01590 + 0.0500043 prot_G01637 + 0.00296727 prot_P56768 + 0.00359532 prot_P56769 + 0.00648722 prot_P62090 => Oxidized ferredoxin + Superoxide  (chloroplast)
   Genes: ATIshikawa_CG10660 and ATIshikawa_CG10820 and ATIshikawa_1G12090 and ATIshikawa_1G17260 and ATIshikawa_1G37180 and ATIshikawa_1G38110 and ATIshikawa_1G51060 and ATIshikawa_2G45920 and ATIshikawa_3G25250 and ATIshikawa_4G20040 and ATIshikawa_4G36410 and ATIshikawa_5G62350 and AtCg00510 and AtCg00630 and AtCg01060

28. photosystem I (PSI_h_EXP_110), EC 1.97.1.12
   Oxidized ferredoxin + Photon + Reduced plastocyanin + 0.0101866 prot_G00054 + 0.0133628 prot_G00063 + 0.0144818 prot_G00197 + 0.00779213 prot_G00226 + 0.00905254 prot_G00259 + 0.0110078 prot_G00452 + 0.00904034 prot_G00745 + 0.00885587 prot_G01035 + 0.0137037 prot_G01172 + 0.0110085 prot_G01453 + 0.0496691 prot_G01590 + 0.0500043 prot_G01637 + 0.00296727 prot_P56768 + 0.00359532 prot_P56769 + 0.00648722 prot_P62090 => Reduced ferredoxin + Oxidized plastocyanin  (chloroplast)
   Genes: ATIshikawa_CG10660 and ATIshikawa_CG10820 and ATIshikawa_1G12090 and ATIshikawa_1G17260 and ATIshikawa_1G37180 and ATIshikawa_1G38110 and ATIshikawa_1G51060 and ATIshikawa_2G45920 and ATIshikawa_3G25250 and ATIshikawa_4G20040 and ATIshikawa_4G36410 and ATIshikawa_5G62350 and AtCg00510 and AtCg00630 and AtCg01060

29. Mehler reaction, oxygen reduction from PSI (O2redPSI_h_EXP_111), EC 1.97.1.12
   O2, oxygen + Reduced ferredoxin + 0.0101866 prot_G00054 + 0.0133628 prot_G00063 + 0.0144818 prot_G00197 + 0.00779213 prot_G00226 + 0.00905254 prot_G00259 + 0.0110078 prot_G00452 + 0.00904034 prot_G00745 + 0.00885587 prot_G01035 + 0.0137037 prot_G01172 + 0.0110085 prot_G01453 + 0.0498457 prot_G01674 + 0.0496691 prot_G01710 + 0.00296727 prot_P56768 + 0.00359532 prot_P56769 + 0.00648722 prot_P62090 => Oxidized ferredoxin + Superoxide  (chloroplast)
   Genes: ATIshikawa_CG10530 and ATIshikawa_CG10950 and ATIshikawa_1G12090 and ATIshikawa_1G17260 and ATIshikawa_1G37180 and ATIshikawa_1G38110 and ATIshikawa_1G51060 and ATIshikawa_2G45920 and ATIshikawa_3G25250 and ATIshikawa_4G20040 and ATIshikawa_4G36410 and ATIshikawa_5G62350 and AtCg00510 and AtCg00630 and AtCg01060

30. photosystem I (PSI_h_EXP_111), EC 1.97.1.12
   Oxidized ferredoxin + Photon + Reduced plastocyanin + 0.0101866 prot_G00054 + 0.0133628 prot_G00063 + 0.0144818 prot_G00197 + 0.00779213 prot_G00226 + 0.00905254 prot_G00259 + 0.0110078 prot_G00452 + 0.00904034 prot_G00745 + 0.00885587 prot_G01035 + 0.0137037 prot_G01172 + 0.0110085 prot_G01453 + 0.0498457 prot_G01674 + 0.0496691 prot_G01710 + 0.00296727 prot_P56768 + 0.00359532 prot_P56769 + 0.00648722 prot_P62090 => Reduced ferredoxin + Oxidized plastocyanin  (chloroplast)
   Genes: ATIshikawa_CG10530 and ATIshikawa_CG10950 and ATIshikawa_1G12090 and ATIshikawa_1G17260 and ATIshikawa_1G37180 and ATIshikawa_1G38110 and ATIshikawa_1G51060 and ATIshikawa_2G45920 and ATIshikawa_3G25250 and ATIshikawa_4G20040 and ATIshikawa_4G36410 and ATIshikawa_5G62350 and AtCg00510 and AtCg00630 and AtCg01060

31. Mehler reaction, oxygen reduction from PSI (O2redPSI_h_EXP_112), EC 1.97.1.12
   O2, oxygen + Reduced ferredoxin + 0.0101866 prot_G00054 + 0.0133628 prot_G00063 + 0.0144818 prot_G00197 + 0.00779213 prot_G00226 + 0.00905254 prot_G00259 + 0.0110078 prot_G00452 + 0.00904034 prot_G00745 + 0.00885587 prot_G01035 + 0.0137037 prot_G01172 + 0.0110085 prot_G01453 + 0.0425739 prot_G01584 + 0.0498457 prot_G01674 + 0.00296727 prot_P56768 + 0.00359532 prot_P56769 + 0.00648722 prot_P62090 => Oxidized ferredoxin + Superoxide  (chloroplast)
   Genes: ATIshikawa_CG10460 and ATIshikawa_CG10950 and ATIshikawa_1G12090 and ATIshikawa_1G17260 and ATIshikawa_1G37180 and ATIshikawa_1G38110 and ATIshikawa_1G51060 and ATIshikawa_2G45920 and ATIshikawa_3G25250 and ATIshikawa_4G20040 and ATIshikawa_4G36410 and ATIshikawa_5G62350 and AtCg00510 and AtCg00630 and AtCg01060

32. photosystem I (PSI_h_EXP_112), EC 1.97.1.12
   Oxidized ferredoxin + Photon + Reduced plastocyanin + 0.0101866 prot_G00054 + 0.0133628 prot_G00063 + 0.0144818 prot_G00197 + 0.00779213 prot_G00226 + 0.00905254 prot_G00259 + 0.0110078 prot_G00452 + 0.00904034 prot_G00745 + 0.00885587 prot_G01035 + 0.0137037 prot_G01172 + 0.0110085 prot_G01453 + 0.0425739 prot_G01584 + 0.0498457 prot_G01674 + 0.00296727 prot_P56768 + 0.00359532 prot_P56769 + 0.00648722 prot_P62090 => Reduced ferredoxin + Oxidized plastocyanin  (chloroplast)
   Genes: ATIshikawa_CG10460 and ATIshikawa_CG10950 and ATIshikawa_1G12090 and ATIshikawa_1G17260 and ATIshikawa_1G37180 and ATIshikawa_1G38110 and ATIshikawa_1G51060 and ATIshikawa_2G45920 and ATIshikawa_3G25250 and ATIshikawa_4G20040 and ATIshikawa_4G36410 and ATIshikawa_5G62350 and AtCg00510 and AtCg00630 and AtCg01060

33. Mehler reaction, oxygen reduction from PSI (O2redPSI_h_EXP_113), EC 1.97.1.12
   O2, oxygen + Reduced ferredoxin + 0.0101866 prot_G00054 + 0.0133628 prot_G00063 + 0.0144818 prot_G00197 + 0.00779213 prot_G00226 + 0.00905254 prot_G00259 + 0.0110078 prot_G00452 + 0.00904034 prot_G00745 + 0.00885587 prot_G01035 + 0.0137037 prot_G01172 + 0.0110085 prot_G01453 + 0.0965432 prot_G01565 + 0.0374993 prot_G01682 + 0.00296727 prot_P56768 + 0.00359532 prot_P56769 + 0.00648722 prot_P62090 => Oxidized ferredoxin + Superoxide  (chloroplast)
   Genes: ATIshikawa_CG10320 and ATIshikawa_CG11060 and ATIshikawa_1G12090 and ATIshikawa_1G17260 and ATIshikawa_1G37180 and ATIshikawa_1G38110 and ATIshikawa_1G51060 and ATIshikawa_2G45920 and ATIshikawa_3G25250 and ATIshikawa_4G20040 and ATIshikawa_4G36410 and ATIshikawa_5G62350 and AtCg00510 and AtCg00630 and AtCg01060

34. photosystem I (PSI_h_EXP_113), EC 1.97.1.12
   Oxidized ferredoxin + Photon + Reduced plastocyanin + 0.0101866 prot_G00054 + 0.0133628 prot_G00063 + 0.0144818 prot_G00197 + 0.00779213 prot_G00226 + 0.00905254 prot_G00259 + 0.0110078 prot_G00452 + 0.00904034 prot_G00745 + 0.00885587 prot_G01035 + 0.0137037 prot_G01172 + 0.0110085 prot_G01453 + 0.0965432 prot_G01565 + 0.0374993 prot_G01682 + 0.00296727 prot_P56768 + 0.00359532 prot_P56769 + 0.00648722 prot_P62090 => Reduced ferredoxin + Oxidized plastocyanin  (chloroplast)
   Genes: ATIshikawa_CG10320 and ATIshikawa_CG11060 and ATIshikawa_1G12090 and ATIshikawa_1G17260 and ATIshikawa_1G37180 and ATIshikawa_1G38110 and ATIshikawa_1G51060 and ATIshikawa_2G45920 and ATIshikawa_3G25250 and ATIshikawa_4G20040 and ATIshikawa_4G36410 and ATIshikawa_5G62350 and AtCg00510 and AtCg00630 and AtCg01060

35. Mehler reaction, oxygen reduction from PSI (O2redPSI_h_EXP_114), EC 1.97.1.12
   O2, oxygen + Reduced ferredoxin + 0.0101866 prot_G00054 + 0.0133628 prot_G00063 + 0.0144818 prot_G00197 + 0.00779213 prot_G00226 + 0.00905254 prot_G00259 + 0.0110078 prot_G00452 + 0.00904034 prot_G00745 + 0.00885587 prot_G01035 + 0.0137037 prot_G01172 + 0.0110085 prot_G01453 + 0.0496691 prot_G01585 + 0.0500043 prot_G01712 + 0.00296727 prot_P56768 + 0.00359532 prot_P56769 + 0.00648722 prot_P62090 => Oxidized ferredoxin + Superoxide  (chloroplast)
   Genes: ATIshikawa_CG10540 and ATIshikawa_CG10810 and ATIshikawa_1G12090 and ATIshikawa_1G17260 and ATIshikawa_1G37180 and ATIshikawa_1G38110 and ATIshikawa_1G51060 and ATIshikawa_2G45920 and ATIshikawa_3G25250 and ATIshikawa_4G20040 and ATIshikawa_4G36410 and ATIshikawa_5G62350 and AtCg00510 and AtCg00630 and AtCg01060

36. photosystem I (PSI_h_EXP_114), EC 1.97.1.12
   Oxidized ferredoxin + Photon + Reduced plastocyanin + 0.0101866 prot_G00054 + 0.0133628 prot_G00063 + 0.0144818 prot_G00197 + 0.00779213 prot_G00226 + 0.00905254 prot_G00259 + 0.0110078 prot_G00452 + 0.00904034 prot_G00745 + 0.00885587 prot_G01035 + 0.0137037 prot_G01172 + 0.0110085 prot_G01453 + 0.0496691 prot_G01585 + 0.0500043 prot_G01712 + 0.00296727 prot_P56768 + 0.00359532 prot_P56769 + 0.00648722 prot_P62090 => Reduced ferredoxin + Oxidized plastocyanin  (chloroplast)
   Genes: ATIshikawa_CG10540 and ATIshikawa_CG10810 and ATIshikawa_1G12090 and ATIshikawa_1G17260 and ATIshikawa_1G37180 and ATIshikawa_1G38110 and ATIshikawa_1G51060 and ATIshikawa_2G45920 and ATIshikawa_3G25250 and ATIshikawa_4G20040 and ATIshikawa_4G36410 and ATIshikawa_5G62350 and AtCg00510 and AtCg00630 and AtCg01060

37. Mehler reaction, oxygen reduction from PSI (O2redPSI_h_EXP_115), EC 1.97.1.12
   O2, oxygen + Reduced ferredoxin + 0.0101866 prot_G00054 + 0.0133628 prot_G00063 + 0.0144818 prot_G00197 + 0.00779213 prot_G00226 + 0.00905254 prot_G00259 + 0.0110078 prot_G00452 + 0.00904034 prot_G00745 + 0.00885587 prot_G01035 + 0.0137037 prot_G01172 + 0.0110085 prot_G01453 + 0.0500043 prot_G01637 + 0.0496691 prot_G01710 + 0.00296727 prot_P56768 + 0.00359532 prot_P56769 + 0.00648722 prot_P62090 => Oxidized ferredoxin + Superoxide  (chloroplast)
   Genes: ATIshikawa_CG10530 and ATIshikawa_CG10820 and ATIshikawa_1G12090 and ATIshikawa_1G17260 and ATIshikawa_1G37180 and ATIshikawa_1G38110 and ATIshikawa_1G51060 and ATIshikawa_2G45920 and ATIshikawa_3G25250 and ATIshikawa_4G20040 and ATIshikawa_4G36410 and ATIshikawa_5G62350 and AtCg00510 and AtCg00630 and AtCg01060

38. photosystem I (PSI_h_EXP_115), EC 1.97.1.12
   Oxidized ferredoxin + Photon + Reduced plastocyanin + 0.0101866 prot_G00054 + 0.0133628 prot_G00063 + 0.0144818 prot_G00197 + 0.00779213 prot_G00226 + 0.00905254 prot_G00259 + 0.0110078 prot_G00452 + 0.00904034 prot_G00745 + 0.00885587 prot_G01035 + 0.0137037 prot_G01172 + 0.0110085 prot_G01453 + 0.0500043 prot_G01637 + 0.0496691 prot_G01710 + 0.00296727 prot_P56768 + 0.00359532 prot_P56769 + 0.00648722 prot_P62090 => Reduced ferredoxin + Oxidized plastocyanin  (chloroplast)
   Genes: ATIshikawa_CG10530 and ATIshikawa_CG10820 and ATIshikawa_1G12090 and ATIshikawa_1G17260 and ATIshikawa_1G37180 and ATIshikawa_1G38110 and ATIshikawa_1G51060 and ATIshikawa_2G45920 and ATIshikawa_3G25250 and ATIshikawa_4G20040 and ATIshikawa_4G36410 and ATIshikawa_5G62350 and AtCg00510 and AtCg00630 and AtCg01060

39. Mehler reaction, oxygen reduction from PSI (O2redPSI_h_EXP_116), EC 1.97.1.12
   O2, oxygen + Reduced ferredoxin + 0.0101866 prot_G00054 + 0.0133628 prot_G00063 + 0.0144818 prot_G00197 + 0.00779213 prot_G00226 + 0.00905254 prot_G00259 + 0.0110078 prot_G00452 + 0.00904034 prot_G00745 + 0.00885587 prot_G01035 + 0.0137037 prot_G01172 + 0.0110085 prot_G01453 + 0.0500043 prot_G01563 + 0.0496691 prot_G01590 + 0.00296727 prot_P56768 + 0.00359532 prot_P56769 + 0.00648722 prot_P62090 => Oxidized ferredoxin + Superoxide  (chloroplast)
   Genes: ATIshikawa_CG10660 and ATIshikawa_CG10670 and ATIshikawa_1G12090 and ATIshikawa_1G17260 and ATIshikawa_1G37180 and ATIshikawa_1G38110 and ATIshikawa_1G51060 and ATIshikawa_2G45920 and ATIshikawa_3G25250 and ATIshikawa_4G20040 and ATIshikawa_4G36410 and ATIshikawa_5G62350 and AtCg00510 and AtCg00630 and AtCg01060

40. photosystem I (PSI_h_EXP_116), EC 1.97.1.12
   Oxidized ferredoxin + Photon + Reduced plastocyanin + 0.0101866 prot_G00054 + 0.0133628 prot_G00063 + 0.0144818 prot_G00197 + 0.00779213 prot_G00226 + 0.00905254 prot_G00259 + 0.0110078 prot_G00452 + 0.00904034 prot_G00745 + 0.00885587 prot_G01035 + 0.0137037 prot_G01172 + 0.0110085 prot_G01453 + 0.0500043 prot_G01563 + 0.0496691 prot_G01590 + 0.00296727 prot_P56768 + 0.00359532 prot_P56769 + 0.00648722 prot_P62090 => Reduced ferredoxin + Oxidized plastocyanin  (chloroplast)
   Genes: ATIshikawa_CG10660 and ATIshikawa_CG10670 and ATIshikawa_1G12090 and ATIshikawa_1G17260 and ATIshikawa_1G37180 and ATIshikawa_1G38110 and ATIshikawa_1G51060 and ATIshikawa_2G45920 and ATIshikawa_3G25250 and ATIshikawa_4G20040 and ATIshikawa_4G36410 and ATIshikawa_5G62350 and AtCg00510 and AtCg00630 and AtCg01060

41. Mehler reaction, oxygen reduction from PSI (O2redPSI_h_EXP_117), EC 1.97.1.12
   O2, oxygen + Reduced ferredoxin + 0.0101866 prot_G00054 + 0.0133628 prot_G00063 + 0.0144818 prot_G00197 + 0.00779213 prot_G00226 + 0.00905254 prot_G00259 + 0.0110078 prot_G00452 + 0.00904034 prot_G00745 + 0.00885587 prot_G01035 + 0.0137037 prot_G01172 + 0.0110085 prot_G01453 + 0.0500043 prot_G01560 + 0.0496691 prot_G01585 + 0.00296727 prot_P56768 + 0.00359532 prot_P56769 + 0.00648722 prot_P62090 => Oxidized ferredoxin + Superoxide  (chloroplast)
   Genes: ATIshikawa_CG10470 and ATIshikawa_CG10810 and ATIshikawa_1G12090 and ATIshikawa_1G17260 and ATIshikawa_1G37180 and ATIshikawa_1G38110 and ATIshikawa_1G51060 and ATIshikawa_2G45920 and ATIshikawa_3G25250 and ATIshikawa_4G20040 and ATIshikawa_4G36410 and ATIshikawa_5G62350 and AtCg00510 and AtCg00630 and AtCg01060

42. photosystem I (PSI_h_EXP_117), EC 1.97.1.12
   Oxidized ferredoxin + Photon + Reduced plastocyanin + 0.0101866 prot_G00054 + 0.0133628 prot_G00063 + 0.0144818 prot_G00197 + 0.00779213 prot_G00226 + 0.00905254 prot_G00259 + 0.0110078 prot_G00452 + 0.00904034 prot_G00745 + 0.00885587 prot_G01035 + 0.0137037 prot_G01172 + 0.0110085 prot_G01453 + 0.0500043 prot_G01560 + 0.0496691 prot_G01585 + 0.00296727 prot_P56768 + 0.00359532 prot_P56769 + 0.00648722 prot_P62090 => Reduced ferredoxin + Oxidized plastocyanin  (chloroplast)
   Genes: ATIshikawa_CG10470 and ATIshikawa_CG10810 and ATIshikawa_1G12090 and ATIshikawa_1G17260 and ATIshikawa_1G37180 and ATIshikawa_1G38110 and ATIshikawa_1G51060 and ATIshikawa_2G45920 and ATIshikawa_3G25250 and ATIshikawa_4G20040 and ATIshikawa_4G36410 and ATIshikawa_5G62350 and AtCg00510 and AtCg00630 and AtCg01060

43. Mehler reaction, oxygen reduction from PSI (O2redPSI_h_EXP_118), EC 1.97.1.12
   O2, oxygen + Reduced ferredoxin + 0.0101866 prot_G00054 + 0.0133628 prot_G00063 + 0.0144818 prot_G00197 + 0.00779213 prot_G00226 + 0.00905254 prot_G00259 + 0.0110078 prot_G00452 + 0.00904034 prot_G00745 + 0.00885587 prot_G01035 + 0.0137037 prot_G01172 + 0.0110085 prot_G01453 + 0.0425739 prot_G01584 + 0.0500043 prot_G01637 + 0.00296727 prot_P56768 + 0.00359532 prot_P56769 + 0.00648722 prot_P62090 => Oxidized ferredoxin + Superoxide  (chloroplast)
   Genes: ATIshikawa_CG10460 and ATIshikawa_CG10820 and ATIshikawa_1G12090 and ATIshikawa_1G17260 and ATIshikawa_1G37180 and ATIshikawa_1G38110 and ATIshikawa_1G51060 and ATIshikawa_2G45920 and ATIshikawa_3G25250 and ATIshikawa_4G20040 and ATIshikawa_4G36410 and ATIshikawa_5G62350 and AtCg00510 and AtCg00630 and AtCg01060

44. photosystem I (PSI_h_EXP_118), EC 1.97.1.12
   Oxidized ferredoxin + Photon + Reduced plastocyanin + 0.0101866 prot_G00054 + 0.0133628 prot_G00063 + 0.0144818 prot_G00197 + 0.00779213 prot_G00226 + 0.00905254 prot_G00259 + 0.0110078 prot_G00452 + 0.00904034 prot_G00745 + 0.00885587 prot_G01035 + 0.0137037 prot_G01172 + 0.0110085 prot_G01453 + 0.0425739 prot_G01584 + 0.0500043 prot_G01637 + 0.00296727 prot_P56768 + 0.00359532 prot_P56769 + 0.00648722 prot_P62090 => Reduced ferredoxin + Oxidized plastocyanin  (chloroplast)
   Genes: ATIshikawa_CG10460 and ATIshikawa_CG10820 and ATIshikawa_1G12090 and ATIshikawa_1G17260 and ATIshikawa_1G37180 and ATIshikawa_1G38110 and ATIshikawa_1G51060 and ATIshikawa_2G45920 and ATIshikawa_3G25250 and ATIshikawa_4G20040 and ATIshikawa_4G36410 and ATIshikawa_5G62350 and AtCg00510 and AtCg00630 and AtCg01060